One subsystem of Bifidobacterium_longum_subsp__infantis_ATCC_15697_=_JCM_1222_SEED_model (Waschina/gapseqEval), a genome-scale metabolic model of Bifidobacterium longum: 3 reactions and 1 gene.
The model file names no subsystems; reactions are grouped by the subsystem or pathway that their identifiers have in BiGG, VMH, KEGG or MetaCyc, so a group may be only a fragment of its pathway.

- S-Adenosyl-L-methionine + Cycloartenol <-> S-Adenosyl-homocysteine + H+ + 24-Methylenecycloartanol in the cytosol_0. rxn07312 (EC 2.1.1.41), encoded by fig|391904.5.peg.2154.
- S-Adenosyl-L-methionine + Zymosterol <-> S-Adenosyl-homocysteine + H+ + Fecosterol in the cytosol_0. S-Adenosyl-L-methionine:zymosterol C-methyltransferase (EC 2.1.1.41), encoded by fig|391904.5.peg.2154.
- Lanosterol -> Squalene 2,3-oxide in the cytosol_0. (S)-2,3-Epoxysqualene mutase (cyclizing, lanosterol-forming) (EC 5.4.99.7), encoded by unknown gene.

Subsystem: Steroid biosynthesis